Path2Models BMID000000141049: Linoleic acid metabolism
Organism: Shewanella pealeana (strain ATCC 700345 / ANG-SQ1)
1 reaction and 2 genes.
The model assigns no subsystems; reactions are grouped by the KEGG pathway of their KEGG reaction, so a group may be only a fragment of its pathway. Arrows are two-way because the pipeline did not curate directions.

1. Phosphatidylcholine 2-acylhydrolase, EC 3.1.1.4
   linoleate + 1-acylglycerophosphocholine <-> a 1,2-diacyl-sn-glycero-3-phosphocholine + H2O  (intracellular)
   Genes: Spea_0661 or Spea_2290
   KEGG R07064

Genes: Spea_0661, Spea_2290